Reactions with no subsystem in Bacillus thuringiensis (part 2 of 2)
Subsystem of KBase model GCF_001420855.1, a genome-scale metabolic model of Bacillus thuringiensis. It holds 270 reactions and 242 genes.

- → DNA replication in the cytosol. DNA replication, encoded by AQ980_RS08080 and AQ980_RS01735 and AQ980_RS11745 and AQ980_RS28715 and AQ980_RS17730 and AQ980_RS06755 and AQ980_RS01640 and AQ980_RS09380 and AQ980_RS29265 and AQ980_RS10485 and AQ980_RS11075 and AQ980_RS10380 and AQ980_RS29740 and AQ980_RS28720 and AQ980_RS01575 and AQ980_RS01840 and AQ980_RS29485 and AQ980_RS14380 and AQ980_RS08220 and AQ980_RS09375 and AQ980_RS01760 and AQ980_RS10570 and AQ980_RS10495 and AQ980_RS06880 and AQ980_RS00150 and AQ980_RS21890 and AQ980_RS11750 and AQ980_RS01740 and AQ980_RS18525 and AQ980_RS01755.
- H2O + gly-asp-L ⇌ Glycine + L-Aspartate in the cytosol. aminopeptidase (EC 3.4.13.18), encoded by (AQ980_RS21600 and AQ980_RS00990 and AQ980_RS02465) or AQ980_RS05095 or (AQ980_RS08685 and AQ980_RS10340) or AQ980_RS17220.
- H2O + Gly-Phe ⇌ Glycine + L-Phenylalanine in the cytosol. Gly-Phe aminopeptidase (EC 3.4.11.2), encoded by (AQ980_RS00990 and AQ980_RS02465 and AQ980_RS21600) or AQ980_RS05095 or (AQ980_RS08685 and AQ980_RS10340) or AQ980_RS17220.
- H2O + L-alanylglycine ⇌ Glycine + L-Alanine in the cytosol. aminopeptidase (EC 3.4.13.18), encoded by (AQ980_RS00990 and AQ980_RS21600 and AQ980_RS02465) or AQ980_RS05095 or (AQ980_RS08685 and AQ980_RS10340) or AQ980_RS17220.
- H2O + Gly-Tyr ⇌ Glycine + L-Tyrosine in the cytosol. Gly-Try aminopeptidase (EC 3.4.11.2), encoded by (AQ980_RS00990 and AQ980_RS21600 and AQ980_RS02465) or AQ980_RS05095 or (AQ980_RS08685 and AQ980_RS10340) or AQ980_RS17220.
- H2O + Gly-Gln ⇌ Glycine + L-Glutamine in the cytosol. aminopeptidase (EC 3.4.13.18), encoded by (AQ980_RS00990 and AQ980_RS02465 and AQ980_RS21600) or AQ980_RS05095 or (AQ980_RS08685 and AQ980_RS10340) or AQ980_RS17220.
- H2O + Gly-Cys ⇌ Glycine + L-Cysteine in the cytosol. Gly-Cys aminopeptidase (EC 3.4.11.2), encoded by (AQ980_RS00990 and AQ980_RS21600 and AQ980_RS02465) or AQ980_RS05095 or (AQ980_RS08685 and AQ980_RS10340) or AQ980_RS17220.
- H2O + gly-glu-L ⇌ L-Glutamate + Glycine in the cytosol. methionyl aminopeptidase, encoded by (AQ980_RS00990 and AQ980_RS02465 and AQ980_RS21600) or AQ980_RS05095 or (AQ980_RS08685 and AQ980_RS10340) or AQ980_RS17220.
- ATP + L-Glutamate + 10-Formyltetrahydrofolate → ADP + Phosphate + H+ + 10-Formyl-THF-L-glutamate in the cytosol. 10-Formyltetrahydrofolate:L-glutamate ligase (ADP-forming) (EC 6.3.2.12, 6.3.2.17), encoded by AQ980_RS07420.
- H2O + ala-L-glu-L ⇌ L-Glutamate + L-Alanine in the cytosol. methionyl aminopeptidase, encoded by (AQ980_RS00990 and AQ980_RS02465 and AQ980_RS21600) or AQ980_RS05095 or (AQ980_RS08685 and AQ980_RS10340) or AQ980_RS17220.
- 2-Oxoglutarate + 4-Hydroxy-L-glutamate ⇌ L-Glutamate + 4-Hydroxy-2-oxoglutarate in the cytosol. 4-Hydroxy-L-glutamate:2-oxoglutarate aminotransferase (EC 2.6.1.23), encoded by AQ980_RS19865 and AQ980_RS10940 and AQ980_RS16240 and AQ980_RS21700.
- H2O + ala-L-Thr-L ⇌ L-Alanine + L-Threonine in the cytosol. methionyl aminopeptidase, encoded by (AQ980_RS00990 and AQ980_RS02465 and AQ980_RS21600) or AQ980_RS05095 or (AQ980_RS08685 and AQ980_RS10340) or AQ980_RS17220.
- H2O + Ala-Gln ⇌ L-Alanine + L-Glutamine in the cytosol. aminopeptidase (EC 3.4.13.18), encoded by (AQ980_RS00990 and AQ980_RS02465 and AQ980_RS21600) or AQ980_RS05095 or (AQ980_RS08685 and AQ980_RS10340) or AQ980_RS17220.
- H2O + ala-L-asp-L ⇌ L-Alanine + L-Aspartate in the cytosol. aminopeptidase (EC 3.4.13.18), encoded by (AQ980_RS00990 and AQ980_RS02465 and AQ980_RS21600) or AQ980_RS05095 or (AQ980_RS08685 and AQ980_RS10340) or AQ980_RS17220.
- H2O + Ala-His ⇌ L-Alanine + L-Histidine in the cytosol. aminopeptidase (EC 3.4.13.18), encoded by (AQ980_RS21600 and AQ980_RS00990 and AQ980_RS02465) or AQ980_RS05095 or (AQ980_RS08685 and AQ980_RS10340) or AQ980_RS17220.
- H2O + H+ + met-L-ala-L ⇌ L-Alanine + L-Methionine in the cytosol. methionyl aminopeptidase, encoded by (AQ980_RS00990 and AQ980_RS02465 and AQ980_RS21600) or AQ980_RS05095 or (AQ980_RS08685 and AQ980_RS10340) or AQ980_RS17220.
- H2O + Gly-Met ⇌ Glycine + L-Methionine in the cytosol. aminopeptidase (EC 3.4.13.18), encoded by (AQ980_RS21600 and AQ980_RS00990 and AQ980_RS02465) or AQ980_RS05095 or (AQ980_RS08685 and AQ980_RS10340) or AQ980_RS17220.
- H2O + Gly-Leu ⇌ Glycine + L-Leucine in the cytosol. Gly-Leu aminopeptidase (EC 3.4.11.2), encoded by (AQ980_RS00990 and AQ980_RS21600 and AQ980_RS02465) or AQ980_RS05095 or (AQ980_RS08685 and AQ980_RS10340) or AQ980_RS17220.
- H2O + gly-asn-L ⇌ Glycine + L-Asparagine in the cytosol. methionyl aminopeptidase, encoded by (AQ980_RS00990 and AQ980_RS21600 and AQ980_RS02465) or AQ980_RS05095 or (AQ980_RS08685 and AQ980_RS10340) or AQ980_RS17220.
- 24 UDP-glucose + Isopentadecanoyllipoteichoic acid (n=24), linked, unsubstituted ⇌ 24 UDP + Isopentadecanoyllipoteichoic acid (n=24), linked, glucose substituted in the cytosol. isopentadecanoyl-lipoteichoic acid synthesis (n=24), linked, glucose substituted (EC 2.4.1.52), encoded by AQ980_RS02140.
- UDP-glucose + 1,2-Dianteisopentadecanoyl-sn-glycerol ⇌ UDP + Monoglucosyl-1,2 dianteisopentadecanoylglycerol in the cytosol. anteisopentadecanoyl-UDP-glucosyltransferase (monoglucosyl), encoded by AQ980_RS27665.
- UDP-glucose + Monoglucosyl-1,2 dianteisopentadecanoylglycerol ⇌ UDP + Diglucosyl-1,2 dianteisopentadecanoylglycerol in the cytosol. anteisopentadecanoyl-UDP-glucosyltransferase (diglucosyl), encoded by AQ980_RS27665.
- 24 ATP + 24 D-Alanine + Myristoyllipoteichoic acid (n=24), linked, unsubstituted → 24 PPi + 24 AMP + 50 H+ + Myristoyllipoteichoic acid (n=24), linked, D-alanine substituted in the cytosol. myristoyl-lipoteichoic acid synthesis (n=24), unlinked, D-alanine substituted, encoded by AQ980_RS15215 and AQ980_RS22575.
- S-Adenosyl-homocysteine + H+ + 5-Methyltetrahydropteroyltri-L-glutamate ⇌ S-Adenosyl-L-methionine + Tetrahydropteroyltri-L-glutamate in the cytosol. Methyltransferase (EC 2.1.1.-), encoded by AQ980_RS09710.
- UDP-glucose + 1,2-Dianteisoheptadecanoyl-sn-glycerol ⇌ UDP + Monoglucosyl-1,2 dianteisoheptadecanoylglycerol in the cytosol. anteisoheptadecanoyl-UDP-glucosyltransferase (monoglucosyl), encoded by AQ980_RS27665.
- UDP-glucose + Monoglucosyl-1,2 dianteisoheptadecanoylglycerol ⇌ UDP + Diglucosyl-1,2 dianteisoheptadecanoylglycerol in the cytosol. anteisoheptadecanoyl-UDP-glucosyltransferase (diglucosyl), encoded by AQ980_RS27665.
- 24 CDPglycerol + Diglucosyl-1,2 dianteisoheptadecanoylglycerol → 24 CMP + 24 H+ + Anteisoheptadecanoyllipoteichoic acid (n=24), linked, unsubstituted in the cytosol. anteisoheptadecanoyl-lipoteichoic acid synthesis (n=24), linked, unsubstituted (EC 2.7.8.12), no gene assigned.
- 24 UDP-N-acetylglucosamine + Anteisoheptadecanoyllipoteichoic acid (n=24), linked, unsubstituted ⇌ 24 UDP + Anteisoheptadecanoyllipoteichoic acid (n=24), linked, N-acetyl-D-glucosamine in the cytosol. anteisoheptadecanoyl-lipoteichoic acid synthesis (n=24), linked, N-acetylglucosamine substituted (EC 2.7.8.-), encoded by AQ980_RS03260.
- 24 UDP-glucose + Anteisoheptadecanoyllipoteichoic acid (n=24), linked, unsubstituted ⇌ 24 UDP + Anteisoheptadecanoyllipoteichoic acid (n=24), linked, glucose substituted in the cytosol. anteisoheptadecanoyl-lipoteichoic acid synthesis (n=24), linked, glucose substituted (EC 2.4.1.52), encoded by AQ980_RS02140.
- 24 ATP + 24 D-Alanine + Anteisoheptadecanoyllipoteichoic acid (n=24), linked, unsubstituted → 24 PPi + 24 AMP + 48 H+ + Anteisoheptadecanoyllipoteichoic acid (n=24), linked, D-alanine substituted in the cytosol. anteisoheptadecanoyl-lipoteichoic acid synthesis (n=24), unlinked, D-alanine substituted, encoded by AQ980_RS15215 and AQ980_RS22575.
- H+ + ALCTT → CO2 + ACTN in the cytosol. 2-Acetolactate carboxy-lyase (EC 4.1.1.5), encoded by AQ980_RS25445.
- NAD + TTP ⇌ NADP + H+ + dTDP in the cytosol. NAD kinase (dTTP) (EC 2.7.1.23), encoded by AQ980_RS23400.
- 24 UDP-N-acetylglucosamine + Palmitoyllipoteichoic acid (n=24), linked, unsubstituted ⇌ 24 UDP + Palmitoyllipoteichoic acid (n=24), linked, N-acetyl-D-glucosamine in the cytosol. palmitoyl-lipoteichoic acid synthesis (n=24), linked, N-acetylglucosamine substituted (EC 2.7.8.-), encoded by AQ980_RS03260.
- H2O + gly-pro-L → Glycine + L-Proline in the cytosol. methionyl aminopeptidase, encoded by (AQ980_RS00990 and AQ980_RS21600 and AQ980_RS02465) or AQ980_RS05095 or (AQ980_RS08685 and AQ980_RS10340) or AQ980_RS17220.
- O2 + 2 2-Methylbutyryl-CoA → 2 H2O + 2 Tiglyl-CoA in the cytosol. (S)-2-methylbutanoyl-CoA:oxygen 2,3-oxidoreductase (EC 1.3.99.2), encoded by AQ980_RS17840 and AQ980_RS04395 and AQ980_RS16400 and AQ980_RS02565 and AQ980_RS02560.
- ATP + CoA + fa4 → PPi + AMP + fa4coa in the cytosol. FACOAL150(anteiso) (EC 6.2.1.3), encoded by AQ980_RS07150 and AQ980_RS24255 and AQ980_RS25410 and AQ980_RS11595 and AQ980_RS12720.
- 24 UDP-N-acetylglucosamine + Anteisopentadecanoyllipoteichoic acid (n=24), linked, unsubstituted ⇌ 24 UDP + Anteisopentadecanoyllipoteichoic acid (n=24), linked, N-acetyl-D-glucosamine in the cytosol. anteisopentadecanoyl-lipoteichoic acid synthesis (n=24), linked, N-acetylglucosamine substituted (EC 2.7.8.-), encoded by AQ980_RS03260.
- ATP + H2CO3 + AIR → ADP + Phosphate + H+ + 5'-Phosphoribosyl-4-carboxy-5-aminoimidazole in the cytosol. NCAIR synthetase and NCAIR mutase, encoded by AQ980_RS28795 and AQ980_RS28800.
- O2 + FMNH2 + hexanesulfonate → H2O + FMN + H+ + Sulfite + hexanal in the cytosol. FMN-dependent monooxygenase (hexanesulfonate), encoded by AQ980_RS15560.
- 3 H2O + H2S + 3 Oxidizedferredoxin ⇌ 6 H+ + Sulfite + 3 Reducedferredoxin in the cytosol. sulphite reductase (EC 1.8.7.1), encoded by AQ980_RS22305.
- 24 ATP + 24 D-Alanine + Isopentadecanoyllipoteichoic acid (n=24), linked, unsubstituted → 24 PPi + 24 AMP + 48 H+ + Isopentadecanoyllipoteichoic acid (n=24), linked, D-alanine substituted in the cytosol. isopentadecanoyl-lipoteichoic acid synthesis (n=24), unlinked, D-alanine substituted, encoded by AQ980_RS15215 and AQ980_RS22575.
- NADH + H+ + 14-methyl-trans-pentadec-2-enoyl-ACP → NAD + 14-methyl-pentadecanoyl-ACP in the cytosol. 14-methyl-trans-pentadec-2-enoyl-ACP:NAD+ oxidoreductase (A-specific) (EC 1.3.1.0), encoded by AQ980_RS23315.
- H2O + AIR ⇌ 0.5 O2 + Phosphate + H+ + Glycolaldehyde + Toxopyrimidine in the cytosol. 4-amino-5-hydroxymethyl-2-methylpyrimidine synthetase, encoded by AQ980_RS03145.
- Acetyl-CoA + Carboxybiotin-carboxyl-carrier protein → Malonyl-CoA + Holo-[carboxylase] in the cytosol. Acetyl-CoA:carbon-dioxide ligase (ADP-forming) (EC 6.4.1.2), encoded by AQ980_RS06775 and AQ980_RS06770.
- NADH + H+ + 10-methyl-trans-undec-2-enoyl-ACP → NAD + 10-methyl-undecanoyl-ACP in the cytosol. 10-methyl-trans-undec-2-enoyl-ACP:NAD+ oxidoreductase (A-specific) (EC 1.3.1.0), encoded by AQ980_RS23315.
- Malonyl-acyl-carrierprotein- + 10-methyl-undecanoyl-ACP → CO2 + ACP + 12-methyl-3-oxo-tridecanoyl-ACP in the cytosol. 10-methyl-undecanoyl-ACP:malonyl-[acyl-carrier-protein] C-acyltransferase (decarboxylating) (EC 2.3.1.0), encoded by AQ980_RS23530 and AQ980_RS23535 and AQ980_RS24925.
- NADPH + H+ + 12-methyl-3-oxo-tridecanoyl-ACP ⇌ NADP + 12-methyl-3-hydroxy-tridecanoyl-ACP in the cytosol. 12-methyl-3-oxo-tridecanoyl-ACP:NADP+ oxidoreductase (EC 1.1.1.0), encoded by AQ980_RS11965 and AQ980_RS09640 and AQ980_RS10470 and AQ980_RS20035 and AQ980_RS00780 and AQ980_RS06660 and AQ980_RS24395.
- NADH + H+ + 6-methyl-trans-hept-2-enoyl-ACP → NAD + 6-methyl-heptanoyl-ACP in the cytosol. 6-methyl-trans-hept-2-enoyl-ACP:NAD+ oxidoreductase (A-specific) (EC 1.3.1.0), encoded by AQ980_RS23315.
- Malonyl-acyl-carrierprotein- + 6-methyl-heptanoyl-ACP → CO2 + ACP + 8-methyl-3-oxo-nonanoyl-ACP in the cytosol. 6-methyl-heptanoyl-ACP:malonyl-[acyl-carrier-protein] C-acyltransferase (decarboxylating) (EC 2.3.1.0), encoded by AQ980_RS23535 and AQ980_RS23530 and AQ980_RS24925.
- NADPH + H+ + 8-methyl-3-oxo-nonanoyl-ACP ⇌ NADP + 8-methyl-3-hydroxy-nonanoyl-ACP in the cytosol. 8-methyl-3-oxo-nonanoyl-ACP:NADP+ oxidoreductase (EC 1.1.1.0), encoded by AQ980_RS11965 and AQ980_RS09640 and AQ980_RS10470 and AQ980_RS20035 and AQ980_RS00780 and AQ980_RS06660 and AQ980_RS24395.
- H+ + dATP + GMP ⇌ GDP + dADP in the cytosol. guanylate kinase (GMP:dATP), encoded by AQ980_RS10365.
- H2O + Brachiose → 2 D-Glucose in the cytosol. Isomaltose 6-alpha-D-glucanohydrolase (EC 3.2.1.10), encoded by AQ980_RS09650.
- H2O + alpha-Methyl-D-glucoside ⇌ D-Glucose + Methanol in the cytosol. beta-glucosidase (methyl-alpha-D-glucoside) (EC 3.2.1.21), encoded by AQ980_RS10925.
- H2O + beta-Methylglucoside ⇌ D-Glucose + Methanol in the cytosol. beta-glucosidase (EC 3.2.1.21), encoded by AQ980_RS10925.
- → RNA transcription in the cytosol. RNA transcription, encoded by AQ980_RS00965 and AQ980_RS01135 and AQ980_RS10480 and AQ980_RS01900 and AQ980_RS10655 and AQ980_RS01140 and AQ980_RS01770 and AQ980_RS01895 and AQ980_RS08225 and AQ980_RS21745 and AQ980_RS10530.
- UDP-glucose + 1,2-Diisotetradecanoyl-sn-glycerol ⇌ UDP + Monoglucosyl-1,2 diisotetradecanoylglycerol in the cytosol. isotetradecanoyl-UDP-glucosyltransferase (monoglucosyl), encoded by AQ980_RS27665.
- UDP-glucose + Monoglucosyl-1,2 diisotetradecanoylglycerol ⇌ UDP + Diglucosyl-1,2 diisotetradecanoylglycerol in the cytosol. isotetradecanoyl-UDP-glucosyltransferase (diglucosyl), encoded by AQ980_RS27665.
- O2 + 4 H+ + 4 Cytochrome c2+ ⇌ 2 H2O + 4 Cytochrome c3+ in the cytosol. Ferrocytochrome-c:oxygen oxidoreductase (EC 1.7.2.1, 1.9.3.1), encoded by (AQ980_RS10005 and AQ980_RS30780) or AQ980_RS10020 or AQ980_RS10010 or AQ980_RS10015.
- NADPH + O2 + 2 N-(omega)-Hydroxyarginine ⇌ NADP + 5 H+ + 2 Citrulline + 2 NO in the cytosol. N-(omega)-Hydroxyarginine,NADPH:oxygen oxidoreductase (EC 1.14.13.39), encoded by AQ980_RS02020.
- H2O + NAD + Aminoacetaldehyde → NADH + Glycine + 2 H+ in the cytosol. aldehyde dehydrogenase (aminoacetaldehyde, NAD), encoded by AQ980_RS22990 and AQ980_RS11970.
- 24 ATP + 24 D-Alanine + Isotetradecanoyllipoteichoic acid (n=24), linked, unsubstituted → 24 PPi + 24 AMP + 48 H+ + Isotetradecanoyllipoteichoic acid (n=24), linked, D-alanine substituted in the cytosol. isotetradecanoyl-lipoteichoic acid synthesis (n=24), unlinked, D-alanine substituted, encoded by AQ980_RS15215 and AQ980_RS22575.
- H2O + Ala-Leu → L-Alanine + L-Leucine in the cytosol. aminopeptidase (EC 3.4.13.18), encoded by (AQ980_RS00990 and AQ980_RS02465 and AQ980_RS21600) or AQ980_RS05095 or (AQ980_RS08685 and AQ980_RS10340) or AQ980_RS17220.
- 24 UDP-glucose + Myristoyllipoteichoic acid (n=24), linked, unsubstituted ⇌ 24 UDP + Myristoyllipoteichoic acid (n=24), linked, glucose substituted in the cytosol. myristoyl-lipoteichoic acid synthesis (n=24), linked, glucose substituted (EC 2.4.1.52), encoded by AQ980_RS02140.
- ATP + CoA + fa12 → PPi + AMP + fa12coa in the cytosol. FACOAL170(anteiso) (EC 6.2.1.3), encoded by AQ980_RS07150 and AQ980_RS24255 and AQ980_RS25410 and AQ980_RS11595 and AQ980_RS12720.
- → Protein biosynthesis in the cytosol. Protein biosynthesis, encoded by AQ980_RS01085 and AQ980_RS10600 and AQ980_RS02420 and AQ980_RS06910 and AQ980_RS00935 and AQ980_RS07750 and AQ980_RS10695 and AQ980_RS01005 and AQ980_RS01090 and AQ980_RS10390 and AQ980_RS18470 and AQ980_RS04075 and AQ980_RS07490 and AQ980_RS07680 and AQ980_RS01050 and AQ980_RS13040 and AQ980_RS01125 and AQ980_RS01160 and AQ980_RS01035 and AQ980_RS02615 and AQ980_RS01335 and AQ980_RS01075 and AQ980_RS06905 and AQ980_RS01150 and AQ980_RS01120 and AQ980_RS01080 and AQ980_RS00975 and AQ980_RS01835 and AQ980_RS10515 and AQ980_RS01010 and AQ980_RS28645 and AQ980_RS01025 and AQ980_RS00930 and AQ980_RS00970 and AQ980_RS10110 and AQ980_RS01060 and AQ980_RS06040 and AQ980_RS28650 and AQ980_RS06500 and AQ980_RS01020 and AQ980_RS01405 and AQ980_RS06475 and AQ980_RS07480 and AQ980_RS00980 and AQ980_RS00960 and AQ980_RS10250 and AQ980_RS18435 and AQ980_RS01030 and AQ980_RS07985 and AQ980_RS06980 and AQ980_RS23510 and AQ980_RS01540 and AQ980_RS08150 and AQ980_RS01845 and AQ980_RS01210 and AQ980_RS01100 and AQ980_RS01070 and AQ980_RS01095 and AQ980_RS07415 and AQ980_RS06975 and AQ980_RS08085 and AQ980_RS08355 and AQ980_RS01765 and AQ980_RS10535 and AQ980_RS01015 and AQ980_RS01680 and AQ980_RS28655 and AQ980_RS01065 and AQ980_RS18495 and AQ980_RS06970 and AQ980_RS10435 and AQ980_RS07675 and AQ980_RS06895 and AQ980_RS01860 and AQ980_RS01105 and AQ980_RS01040 and AQ980_RS01045 and AQ980_RS01155 and AQ980_RS01055 and AQ980_RS01200 and AQ980_RS17685.
- UDP-glucose + 1,2-Diacyl-sn-glycerol dioctadecanoyl ⇌ UDP + Monoglucosyl-1,2 distearoylglycerol in the cytosol. stearoyl-UDP-glucosyltransferase (monoglucosyl), encoded by AQ980_RS27665.
- UDP-glucose + Monoglucosyl-1,2 distearoylglycerol ⇌ UDP + Diglucosyl-1,2 distearoylglycerol in the cytosol. stearoyl-UDP-glucosyltransferase (diglucosyl), encoded by AQ980_RS27665.
- 24 CDPglycerol + Diglucosyl-1,2 distearoylglycerol → 24 CMP + 24 H+ + Stearoyllipoteichoic acid (n=24), linked, unsubstituted in the cytosol. stearoyl-lipoteichoic acid synthesis (n=24), linked, unsubstituted (EC 2.7.8.12), no gene assigned.
- 24 UDP-N-acetylglucosamine + Stearoyllipoteichoic acid (n=24), linked, unsubstituted ⇌ 24 UDP + Stearoyllipoteichoic acid (n=24), linked, N-acetyl-D-glucosamine in the cytosol. stearoyl-lipoteichoic acid synthesis (n=24), linked, N-acetylglucosamine substituted (EC 2.7.8.-), encoded by AQ980_RS03260.
- 24 UDP-glucose + Stearoyllipoteichoic acid (n=24), linked, unsubstituted ⇌ 24 UDP + Stearoyllipoteichoic acid (n=24), linked, glucose substituted in the cytosol. stearoyl-lipoteichoic acid synthesis (n=24), linked, glucose substituted (EC 2.4.1.52), encoded by AQ980_RS02140.
- 24 ATP + 24 D-Alanine + Stearoyllipoteichoic acid (n=24), linked, unsubstituted → 24 PPi + 24 AMP + 48 H+ + Stearoyllipoteichoic acid (n=24), linked, D-alanine substituted in the cytosol. stearoyl-lipoteichoic acid synthesis (n=24), unlinked, D-alanine substituted, encoded by AQ980_RS15215 and AQ980_RS22575.
- 24 ATP + 24 D-Alanine + Palmitoyllipoteichoic acid (n=24), linked, unsubstituted → 24 PPi + 24 AMP + 48 H+ + Palmitoyllipoteichoic acid (n=24), linked, D-alanine substituted in the cytosol. palmitoyl-lipoteichoic acid synthesis (n=24), unlinked, D-alanine substituted, encoded by AQ980_RS15215 and AQ980_RS22575.
- 24 ATP + 24 D-Alanine + Isohexadecanoyllipoteichoic acid (n=24), linked, unsubstituted → 24 PPi + 24 AMP + 48 H+ + Isohexadecanoyllipoteichoic acid (n=24), linked, D-alanine substituted in the cytosol. isohexadecanoyl-lipoteichoic acid synthesis (n=24), unlinked, D-alanine substituted, encoded by AQ980_RS15215 and AQ980_RS22575.
- O2 + FMNH2 + butanesulfonate → H2O + FMN + H+ + Sulfite + Butanal in the cytosol. FMNH2-dependent monooxygenase (butanesulfonate) (EC 1.14.14.5), encoded by AQ980_RS15560.
- 5 H2O + Dextrin → 6 D-Glucose in the cytosol. Maltodextrin glucosidase (dextrin), encoded by AQ980_RS09650.
- 24 UDP-glucose + Anteisopentadecanoyllipoteichoic acid (n=24), linked, unsubstituted ⇌ 24 UDP + Anteisopentadecanoyllipoteichoic acid (n=24), linked, glucose substituted in the cytosol. anteisopentadecanoyl-lipoteichoic acid synthesis (n=24), linked, glucose substituted (EC 2.4.1.52), encoded by AQ980_RS02140.
- UDP-glucose + 1,2-Diisoheptadecanoyl-sn-glycerol ⇌ UDP + Monoglucosyl-1,2 diisoheptadecanoylglycerol in the cytosol. isoheptadecanoyl-UDP-glucosyltransferase (monoglucosyl), encoded by AQ980_RS27665.
- UDP-glucose + Monoglucosyl-1,2 diisoheptadecanoylglycerol ⇌ UDP + Diglucosyl-1,2 diisoheptadecanoylglycerol in the cytosol. isoheptadecanoyl-UDP-glucosyltransferase (diglucosyl), encoded by AQ980_RS27665.
- 24 CDPglycerol + Diglucosyl-1,2 diisoheptadecanoylglycerol → 24 CMP + 24 H+ + Isoheptadecanoyllipoteichoic acid (n=24), linked, unsubstituted in the cytosol. isoheptadecanoyl-lipoteichoic acid synthesis (n=24), linked, unsubstituted (EC 2.7.8.12), no gene assigned.
- 24 UDP-N-acetylglucosamine + Isoheptadecanoyllipoteichoic acid (n=24), linked, unsubstituted ⇌ 24 UDP + Isoheptadecanoyllipoteichoic acid (n=24), linked, N-acetyl-D-glucosamine in the cytosol. isoheptadecanoyl-lipoteichoic acid synthesis (n=24), linked, N-acetylglucosamine substituted (EC 2.7.8.-), encoded by AQ980_RS03260.
- 24 UDP-glucose + Isoheptadecanoyllipoteichoic acid (n=24), linked, unsubstituted ⇌ 24 UDP + Isoheptadecanoyllipoteichoic acid (n=24), linked, glucose substituted in the cytosol. isoheptadecanoyl-lipoteichoic acid synthesis (n=24), linked, glucose substituted (EC 2.4.1.52), encoded by AQ980_RS02140.
- 24 ATP + 24 D-Alanine + Isoheptadecanoyllipoteichoic acid (n=24), linked, unsubstituted → 24 PPi + 24 AMP + 48 H+ + Isoheptadecanoyllipoteichoic acid (n=24), linked, D-alanine substituted in the cytosol. isoheptadecanoyl-lipoteichoic acid synthesis (n=24), unlinked, D-alanine substituted, encoded by AQ980_RS15215 and AQ980_RS22575.
- 45 UDPglucuronate + 45 UDP-N-acetyl-D-galactosamine ⇌ 45 UDP + 45 UMP + teichuronic acid (GlcA + GalNac, 45 repeating unit) in the cytosol. teichuronic acid (n=45), unlinked, GalNAc-GlcA repeated, encoded by AQ980_RS21475 and AQ980_RS02945 and AQ980_RS21480.
- ALCTT ⇌ 2-Oxo-3-hydroxyisovalerate in the cytosol. 2-Acetolactate methylmutase (EC 5.4.99.3), encoded by AQ980_RS20495 and AQ980_RS22430.
- hexadecanoyl-acp + Malonyl-acyl-carrierprotein- → CO2 + ACP + 3-Oxooctodecanoyl-ACP in the cytosol. 3-Oxooctodecanoyl-ACP:malonyl-[acyl-carrier-protein] C-acyltransferase (decarboxylating) (EC 2.3.1.0), encoded by AQ980_RS23530 and AQ980_RS23535 and AQ980_RS24925.
- NADPH + H+ + 3-Oxooctodecanoyl-ACP ⇌ NADP + 3-Hydroxyoctodecanoyl-ACP in the cytosol. 3-Hydroxyoctodecanoyl-ACP:NADP+ oxidoreductase (EC 1.1.1.0), encoded by AQ980_RS11965 and AQ980_RS09640 and AQ980_RS10470 and AQ980_RS20035 and AQ980_RS00780 and AQ980_RS06660 and AQ980_RS24395.
- 24 UDP-N-acetylglucosamine + Isopentadecanoyllipoteichoic acid (n=24), linked, unsubstituted ⇌ 24 UDP + Isopentadecanoyllipoteichoic acid (n=24), linked, N-acetyl-D-glucosamine in the cytosol. isopentadecanoyl-lipoteichoic acid synthesis (n=24), linked, N-acetylglucosamine substituted (EC 2.7.8.-), encoded by AQ980_RS03260.
- H2O + 5-Hydroxyisourate → CO2 + H+ + (R)-Allantoin in the cytosol. rxn04132, no gene assigned.
- 24 ATP + 24 D-Alanine + Anteisopentadecanoyllipoteichoic acid (n=24), linked, unsubstituted → 24 PPi + 24 AMP + 47 H+ + Anteisopentadecanoyllipoteichoic acid (n=24), linked, D-alanine substituted in the cytosol. anteisopentadecanoyl-lipoteichoic acid synthesis (n=24), unlinked, D-alanine substituted, encoded by AQ980_RS15215 and AQ980_RS22575.
- D-mannose-6-phosphate ⇌ D-fructose-6-phosphate in the cytosol. D-mannose-6-phosphate aldose-ketose-isomerase (EC 5.3.1.8), encoded by AQ980_RS15810.
- D-glucose-6-phosphate ⇌ D-fructose-6-phosphate in the cytosol. D-glucose-6-phosphate aldose-ketose-isomerase (EC 5.3.1.9), encoded by AQ980_RS05220.
- ATP + CoA + fa1 → PPi + AMP + fa1coa in the cytosol. FACOAL140(ISO) (EC 6.2.1.3), encoded by AQ980_RS07150 and AQ980_RS24255 and AQ980_RS25410 and AQ980_RS11595 and AQ980_RS12720.
- 24 UDP-glucose + Isotetradecanoyllipoteichoic acid (n=24), linked, unsubstituted ⇌ 24 UDP + Isotetradecanoyllipoteichoic acid (n=24), linked, glucose substituted in the cytosol. isotetradecanoyl-lipoteichoic acid synthesis (n=24), linked, glucose substituted (EC 2.4.1.52), encoded by AQ980_RS02140.
- NADH + H+ + 4-methyl-trans-pent-2-enoyl-ACP → NAD + 4-methyl-pentanoyl-ACP in the cytosol. 4-methyl-trans-pent-2-enoyl-ACP:NAD+ oxidoreductase (A-specific) (EC 1.3.1.0), encoded by AQ980_RS23315.
- Malonyl-acyl-carrierprotein- + 4-methyl-pentanoyl-ACP → CO2 + ACP + 6-methyl-3-oxo-heptanoyl-ACP in the cytosol. 4-methyl-pentanoyl-ACP:malonyl-[acyl-carrier-protein] C-acyltransferase (decarboxylating) (EC 2.3.1.0), encoded by AQ980_RS23535 and AQ980_RS23530 and AQ980_RS24925.
- NADPH + H+ + 6-methyl-3-oxo-heptanoyl-ACP ⇌ NADP + 6-methyl-3-hydroxy-heptanoyl-ACP in the cytosol. 6-methyl-3-oxo-heptanoyl-ACP:NADP+ oxidoreductase (EC 1.1.1.0), encoded by AQ980_RS11965 and AQ980_RS09640 and AQ980_RS10470 and AQ980_RS20035 and AQ980_RS00780 and AQ980_RS06660 and AQ980_RS24395.
- NADH + H+ + 12-methyl-trans-tridec-2-enoyl-ACP → NAD + 12-methyl-tridecanoyl-ACP in the cytosol. 12-methyl-trans-tridec-2-enoyl-ACP:NAD+ oxidoreductase (A-specific) (EC 1.3.1.0), encoded by AQ980_RS23315.
- Malonyl-acyl-carrierprotein- + 12-methyl-tridecanoyl-ACP → CO2 + ACP + 14-methyl-3-oxo-pentadecanoyl-ACP in the cytosol. 12-methyl-tridecanoyl-ACP:malonyl-[acyl-carrier-protein] C-acyltransferase (decarboxylating) (EC 2.3.1.0), encoded by AQ980_RS23535 and AQ980_RS23530 and AQ980_RS24925.
- NADPH + H+ + 14-methyl-3-oxo-pentadecanoyl-ACP ⇌ NADP + 14-methyl-3-hydroxy-pentadecanoyl-ACP in the cytosol. 14-methyl-3-oxo-pentadecanoyl-ACP:NADP+ oxidoreductase (EC 1.1.1.0), encoded by AQ980_RS11965 and AQ980_RS09640 and AQ980_RS10470 and AQ980_RS20035 and AQ980_RS00780 and AQ980_RS06660 and AQ980_RS24395.
- H2O + Glycerone-phosphate → Phosphate + Glycerone in the cytosol. Glycerone phosphate phosphohydrolase (alkaline optimum) (EC 3.1.3.1, 3.1.3.2), encoded by AQ980_RS15910 and AQ980_RS07965.
- H+ + Glycerol-3-phosphate + Palmitoyl-CoA → CoA + 1-hexadecanoyl-sn-glycerol 3-phosphate in the cytosol. glycerol-3-phosphate: acyl-coa acyltransferase (16:0) (EC 2.3.1.15), encoded by AQ980_RS10460 and AQ980_RS11715.
- Palmitoyl-CoA + 1-hexadecanoyl-sn-glycerol 3-phosphate → CoA + 1,2-dihexadecanoyl-sn-glycerol 3-phosphate in the cytosol. palmitoyl-1-acylglycerol-3-phosphate O-acyltransferase (EC 2.3.1.51), encoded by AQ980_RS18305 and AQ980_RS00645.
- 4a-Hydroxytetrahydrobiopterin ⇌ H2O + Dihydrobiopterin in the cytosol. 4a-hydroxytetrahydrobiopterin hydro-lyase (EC 4.2.1.96), encoded by AQ980_RS07900.
- ATP + CoA + fa11 → PPi + AMP + fa11coa in the cytosol. FACOAL170(ISO) (EC 6.2.1.3), encoded by AQ980_RS07150 and AQ980_RS24255 and AQ980_RS25410 and AQ980_RS11595 and AQ980_RS12720.
- UDP-glucose + 1,2-Diisohexadecanoyl-sn-glycerol ⇌ UDP + Monoglucosyl-1,2 diisohexadecanoylglycerol in the cytosol. isohexadecanoyl-UDP-glucosyltransferase (monoglucosyl), encoded by AQ980_RS27665.
- UDP-glucose + Monoglucosyl-1,2 diisohexadecanoylglycerol ⇌ UDP + Diglucosyl-1,2 diisohexadecanoylglycerol in the cytosol. isohexadecanoyl-UDP-glucosyltransferase (diglucosyl), encoded by AQ980_RS27665.
- UDP-glucose + 1,2-Diacyl-sn-glycerol dihexadecanoyl ⇌ UDP + Monoglucosyl-1,2 dipalmitoylglycerol in the cytosol. palmitoyl-UDP-glucosyltransferase (monoglucosyl), encoded by AQ980_RS27665.
- UDP-glucose + Monoglucosyl-1,2 dipalmitoylglycerol ⇌ UDP + Diglucosyl-1,2 dipalmitoylglycerol in the cytosol. palmitoyl-UDP-glucosyltransferase (diglucosyl), encoded by AQ980_RS27665.
- 24 UDP-glucose + Isohexadecanoyllipoteichoic acid (n=24), linked, unsubstituted ⇌ 24 UDP + Isohexadecanoyllipoteichoic acid (n=24), linked, glucose substituted in the cytosol. isohexadecanoyl-lipoteichoic acid synthesis (n=24), linked, glucose substituted (EC 2.4.1.52), encoded by AQ980_RS02140.
- ATP + CoA + fa3 → PPi + AMP + fa3coa in the cytosol. FACOAL150(ISO) (EC 6.2.1.3), encoded by AQ980_RS07150 and AQ980_RS24255 and AQ980_RS25410 and AQ980_RS11595 and AQ980_RS12720.
- NAD + Dihydrolipoamide ⇌ NADH + H+ + Lipoamide in the cytosol. Dihydrolipoamide:NAD+ oxidoreductase (EC 1.8.1.4), encoded by AQ980_RS08860 or AQ980_RS09880 or AQ980_RS14805.
- 24 UDP-N-acetylglucosamine + Isohexadecanoyllipoteichoic acid (n=24), linked, unsubstituted ⇌ 24 UDP + Isohexadecanoyllipoteichoic acid (n=24), linked, N-acetyl-D-glucosamine in the cytosol. isohexadecanoyl-lipoteichoic acid synthesis (n=24), linked, N-acetylglucosamine substituted (EC 2.7.8.-), encoded by AQ980_RS03260.
- H2O + cellobiose 6-phoshate → D-Glucose + D-glucose-6-phosphate in the cytosol. 6-phospho-beta-D-glucosyl-(1->4)-D-glucose 6-phosphoglucohydrolase (EC 3.2.1.86), encoded by AQ980_RS03230.
- NADH + H+ + 8-methyl-trans-non-2-enoyl-ACP → NAD + 8-methyl-nonanoyl-ACP in the cytosol. 8-methyl-trans-non-2-enoyl-ACP:NAD+ oxidoreductase (A-specific) (EC 1.3.1.0), encoded by AQ980_RS23315.
- Malonyl-acyl-carrierprotein- + 8-methyl-nonanoyl-ACP → CO2 + ACP + 10-methyl-3-oxo-undecanoyl-ACP in the cytosol. 8-methyl-nonanoyl-ACP:malonyl-[acyl-carrier-protein] C-acyltransferase (decarboxylating) (EC 2.3.1.0), encoded by AQ980_RS23530 and AQ980_RS23535 and AQ980_RS24925.
- NADPH + H+ + 10-methyl-3-oxo-undecanoyl-ACP ⇌ NADP + 10-methyl-3-hydroxy-undecanoyl-ACP in the cytosol. 10-methyl-3-oxo-undecanoyl-ACP:NADP+ oxidoreductase (EC 1.1.1.0), encoded by AQ980_RS11965 and AQ980_RS09640 and AQ980_RS10470 and AQ980_RS20035 and AQ980_RS00780 and AQ980_RS06660 and AQ980_RS24395.
- Phosphate + Glycogen ⇌ Glucose-1-phosphate + glycogen(n-1) in the cytosol. 1,4-alpha-glucan-branching enzyme, encoded by AQ980_RS05400.
- H2O + 5-Hydroxyisourate → CO2 + H+ + Allantoin in the cytosol. rxn04133, no gene assigned.
- UDP-glucose + 1,2-Diisopentadecanoyl-sn-glycerol ⇌ UDP + Monoglucosyl-1,2 diisopentadecanoylglycerol in the cytosol. isopentadecanoyl-UDP-glucosyltransferase (monoglucosyl), encoded by AQ980_RS27665.
- UDP-glucose + Monoglucosyl-1,2 diisopentadecanoylglycerol ⇌ UDP + Diglucosyl-1,2 diisopentadecanoylglycerol in the cytosol. isopentadecanoyl-UDP-glucosyltransferase (diglucosyl), encoded by AQ980_RS27665.
- H2O + Acetamide → NH3 + Acetate in the cytosol. Acetamide amidohydrolase (EC 3.5.1.4), encoded by AQ980_RS09495.
- UDP-glucose + 1,2-Diacyl-sn-glycerol ditetradecanoyl ⇌ UDP + Monoglucosyl-1,2 dimyristoylglycerol in the cytosol. myristoyl-UDP-glucosyltransferase (monoglucosyl), encoded by AQ980_RS27665.
- UDP-glucose + Monoglucosyl-1,2 dimyristoylglycerol ⇌ UDP + Diglucosyl-1,2 dimyristoylglycerol in the cytosol. myristoyl-UDP-glucosyltransferase (diglucosyl), encoded by AQ980_RS27665.
- 24 UDP-N-acetylglucosamine + Myristoyllipoteichoic acid (n=24), linked, unsubstituted ⇌ 24 UDP + Myristoyllipoteichoic acid (n=24), linked, N-acetyl-D-glucosamine in the cytosol. myristoyl-lipoteichoic acid synthesis (n=24), linked, N-acetylglucosamine substituted (EC 2.7.8.-), encoded by AQ980_RS03260.
- H2O + Cystathionine → NH3 + Pyruvate + Homocysteine in the cytosol. Cystathionine L-homocysteine-lyase (deaminating) (EC 4.4.1.8), encoded by AQ980_RS05180 and AQ980_RS08395.
- TPP + ALCTT ⇌ Pyruvate + 2-Hydroxyethyl-ThPP in the cytosol. 2-Acetolactate pyruvate-lyase (carboxylating) (EC 2.2.1.6), encoded by (AQ980_RS20500 and AQ980_RS20505 and AQ980_RS22435 and AQ980_RS22440) or AQ980_RS25450.
- 2-Oxobutyrate + 2-Hydroxyethyl-ThPP ⇌ TPP + 2-Aceto-2-hydroxybutanoate in the cytosol. (S)-2-Aceto-2-hydroxybutanoate pyruvate-lyase (carboxylating) (EC 2.2.1.6), encoded by AQ980_RS20500 and AQ980_RS20505 and AQ980_RS22435 and AQ980_RS22440.
- NADH + H+ + trans-Octodec-2-enoyl-ACP → NAD + Octodecanoyl-ACP in the cytosol. trans-Octodec-2-enoyl-ACP:NAD+ oxidoreductase (A-specific) (EC 1.3.1.0), encoded by AQ980_RS23315.
- O2 + 2 Isobutyryl-CoA → 2 H2O + 2 Methacrylyl-CoA in the cytosol. 2-Methylpropanoyl-CoA:oxygen 2,3-oxidoreductase (EC 1.3.99.2), encoded by AQ980_RS17840 and AQ980_RS04395 and AQ980_RS16400 and AQ980_RS02565 and AQ980_RS02560.
- 24 UDP-N-acetylglucosamine + Isotetradecanoyllipoteichoic acid (n=24), linked, unsubstituted ⇌ 24 UDP + Isotetradecanoyllipoteichoic acid (n=24), linked, N-acetyl-D-glucosamine in the cytosol. isotetradecanoyl-lipoteichoic acid synthesis (n=24), linked, N-acetylglucosamine substituted (EC 2.7.8.-), encoded by AQ980_RS03260.
- 45 CDPglycerol + N-Acetyl-beta-D-mannosaminyl-1,4-N-acetyl-D- glucosaminyldiphosphoundecaprenol → 45 CMP + 45 H+ + Prenol-45n teichoic acid in the cytosol. CDP-glycerol:poly(glycerophosphate) glycerophosphotransferase (EC 2.7.8.12), no gene assigned.
- 45 UDP-glucose + Prenol-45n teichoic acid ⇌ 45 UDP + Prenol-45n teichoic acid-glucose substituted in the cytosol. Poly(glycerol-phosphate) alpha-glucosyltransferase (EC 2.4.1.52), encoded by AQ980_RS02140.
- 45 ATP + 45 D-Alanine + Prenol-45n teichoic acid → 45 PPi + 45 AMP + 90 H+ + Prenol-45n teichoic acid-alanine substituted in the cytosol. D-alanine-poly(phosphoribitol) ligase (EC 6.1.1.13), encoded by AQ980_RS22570 and AQ980_RS22565 and AQ980_RS22560 and AQ980_RS15215 and AQ980_RS22575.
- O2 + 2-Octaprenyl-6-methoxyphenol → H2O + 2-Octaprenyl-6-methoxy-1,4-benzoquinone in the cytosol. 2-octaprenyl-6-methoxyphenol hydroxylase, no gene assigned.
- O2 + 2 2-Octaprenylphenol → 2 2-Octaprenyl-6-hydroxyphenol in the cytosol. 2-octaprenylphenol hydroxylase, no gene assigned.
- H2O + Adenosine 3-5-bisphosphate → Phosphate + AMP in the cytosol. Adenosine 3',5'-bisphosphate 3'-phosphohydrolase (EC 3.1.3.7), no gene assigned.
- Isopentenyldiphosphate + all-trans-Heptaprenyl diphosphate → PPi + H+ + Farnesylfarnesylgeraniol in the cytosol. rxn12008 (EC 2.5.1.-), no gene assigned.
- H2O + 30 UDP-glucose + 30 UDP-N-acetyl-D-galactosamine → 30 UDP + 30 H+ + 30 UMP + tcam in the cytosol. TECA4S, no gene assigned.
- H2O + trdox + Peptide-L-methionine ⇌ trdrd + Peptide-L-methionine (R)-S-oxide in the cytosol. peptide-methionine:thioredoxin-disulfide S-oxidoreductase (EC 1.8.4.12), encoded by AQ980_RS02060.
- H2O2 + trdrd → 2 H2O + trdox in the cytosol. hydrogen peroxide reductase (thioredoxin) (EC 1.11.1.-), encoded by AQ980_RS25970 and AQ980_RS18510 and AQ980_RS07175 and AQ980_RS17975 and AQ980_RS27965 and AQ980_RS22495 and AQ980_RS04455.